Folate transport and metabolism - Methylobacterium sp. XJLW
KEGG pathway metx04981
Organism: Methylobacterium sp. XJLW (Prokaryotes > Bacteria > Alphaproteobacteria > Methylobacterium)
Projected from a reference pathway through KEGG orthologs, so not all of it need apply to this organism.
Only part of this genome's gene assignments is listed here.
Class: Organismal Systems > Digestive system

Genes
- glyA (A3862_11655): serine hydroxymethyltransferase [K00600; EC 2.1.2.1]
